One subsystem of AGORA2 Streptococcus mutans TCI 125, a genome-scale metabolic model of Streptococcus mutans TCI 125, version 2.01: 18 reactions.

1. Chorismate pyruvate lyase, EC 4.1.3.40
   chorismate -> 4-hydroxybenzoate + Pyruvate  (cytosol)

2. Hydroxybenzoate octaprenyltransferase, EC 2.5.1.39
   4-hydroxybenzoate + all-trans-Octaprenyl diphosphate -> 3-Octaprenyl-4-hydroxybenzoate + Diphosphate  (cytosol)

3. Octaprenyl-hydroxybenzoate decarboxylase, EC 4.1.1.-
   3-Octaprenyl-4-hydroxybenzoate + proton -> 2-Octaprenylphenol + Carbon dioxide  (cytosol)

4. 2-Octaprenylphenol hydroxylase (anaerobic)
   2-Octaprenylphenol + 2 ATP + 3 Water + Nicotinamide adenine dinucleotide -> 2-Octaprenyl-6-hydroxyphenol + 2 ADP + 3 proton + Nicotinamide adenine dinucleotide - reduced + 2 hydrogenphosphate  (cytosol)

5. 2-octaprenyl-6-hydroxyphenol methylase, EC 2.1.1.222, 2.1.1.64
   2-Octaprenyl-6-hydroxyphenol + S-Adenosyl-L-methionine -> 2-Octaprenyl-6-methoxyphenol + S-Adenosyl-L-homocysteine + proton  (cytosol)

6. 2-octaprenyl-6-methoxyphenol hydroxylase (anaerobic), EC 1.14.13.-
   2-Octaprenyl-6-methoxyphenol + 2 ATP + 3 Water + Nicotinamide adenine dinucleotide -> 2-Octaprenyl-6-methoxy-1,4-benzoquinol + 2 ADP + 3 proton + Nicotinamide adenine dinucleotide - reduced + 2 hydrogenphosphate  (cytosol)

7. 2-Octaprenyl-6-methoxy-benzoquinol methylase, EC 2.1.1.201
   2-Octaprenyl-6-methoxy-1,4-benzoquinol + S-Adenosyl-L-methionine -> 2-Octaprenyl-3-methyl-6-methoxy- 1,4-benzoquinol + S-Adenosyl-L-homocysteine + proton  (cytosol)

8. 2-Octaprenyl-3-methyl-6-methoxy-1,4-benzoquinol hydroxylase (anaerobic), EC 1.14.13.-
   2-Octaprenyl-3-methyl-6-methoxy- 1,4-benzoquinol + 2 ATP + 3 Water + Nicotinamide adenine dinucleotide -> 2-Octaprenyl-3-methyl-5-hydroxy-6-methoxy-1,4-benzoquinol + 2 ADP + 3 proton + Nicotinamide adenine dinucleotide - reduced + 2 hydrogenphosphate  (cytosol)

9. 3-Dimethylubiquinonol 3-methyltransferase, EC 2.1.1.64
   2-Octaprenyl-3-methyl-5-hydroxy-6-methoxy-1,4-benzoquinol + S-Adenosyl-L-methionine -> S-Adenosyl-L-homocysteine + proton + Ubiquinol-8  (cytosol)

10. S-adenosylmethione:2-demthylmenaquinone methyltransferase (menaquinone 7), reversed, EC 2.1.1.163
   S-Adenosyl-L-homocysteine + proton + Menaquinone 7 -> 2-Demethylmenaquinone 7 + S-Adenosyl-L-methionine  (cytosol)

11. 1,4-dihydroxy-2-naphthoate polyprenyltransferase, EC 2.5.1.74
   2-Demethylmenaquinone 7 + Carbon dioxide + Nicotinamide adenine dinucleotide - reduced + Diphosphate -> 1,4-Dihydroxy-2-naphthoate + all-trans-Heptaprenyl diphosphate + Nicotinamide adenine dinucleotide  (cytosol)

12. 1,4-dihydroxy-2-naphthoate octaprenyltransferase, EC 2.5.1.74
   1,4-Dihydroxy-2-naphthoate + proton + all-trans-Octaprenyl diphosphate -> 2-Demethylmenaquinol 8 + Carbon dioxide + Diphosphate  (cytosol)

13. S-adenosylmethione:2-demthylmenaquinone methyltransferase (menaquinone 8)
   2-Demethylmenaquinone 8 + S-Adenosyl-L-methionine -> S-Adenosyl-L-homocysteine + proton + Menaquinone 8  (cytosol)

14. 2 succinyl 6 hydroxy 2 4 cyclohexadiene 1 carboxylate synthase, EC 4.2.99.20, 2.2.1.9
   2-Oxoglutarate + proton + Isochorismate <-> 2-Succinyl-6-hydroxy-2,4-cyclohexadiene-1-carboxylate + Carbon dioxide + Pyruvate  (cytosol)

15. O-succinylbenzoate-CoA synthase, EC 4.2.1.-
   2-Succinyl-6-hydroxy-2,4-cyclohexadiene-1-carboxylate -> Water + o-Succinylbenzoate  (cytosol)

16. o-succinylbenzoate-CoA ligase, EC 6.2.1.26
   ATP + Coenzyme A + o-Succinylbenzoate -> AMP + Diphosphate + O-Succinylbenzoyl-CoA  (cytosol)

17. naphthoate synthase, EC 4.1.3.36
   O-Succinylbenzoyl-CoA -> Coenzyme A + 1,4-Dihydroxy-2-naphthoate  (cytosol)

18. isochorismate synthase, EC 5.4.99.6
   chorismate <-> Isochorismate  (cytosol)

Subsystem: Ubiquinone and other terpenoid-quinone biosynthesis